One subsystem of AGORA2 Bacillus cereus LCT BC244, a genome-scale metabolic model of Bacillus cereus LCT BC244, version 2.01: 16 reactions and 31 genes.

- L-3-Aminobutyryl-CoA + H+ => crotonoyl-CoA(4-) + Ammonium in the cytosol. 3-aminobutyryl-CoA ammonia-lyase (EC 4.3.1.14), encoded by WP_000675899.1.
- N2-Acetyl-L-aminoadipyl-delta-phosphate + NADPH => N2-Acetyl-L-aminoadipate semialdehyde + NADP+ + phosphate in the cytosol. Lysine biosynthesis AAA pathway 2/AcetylCoA to Lysine, encoded by WP_000414848.1 or UWI_RS0106185 or WP_001290631.1 or UWI_RS0112525.
- H2O + Lysopine + NADP+ <=> H+ + L-lysine + NADPH + Pyruvate in the cytosol. N2-(D-1-carboxylethyl)-L-lysine:NADP+ oxidoreductase (L-lysine-forming), encoded by WP_000360706.1 or UWI_RS0109945 or UWI_RS0104410 or UWI_RS0124275 or WP_000027265.1 or WP_000956262.1.
- L-lysine <=> (3S)-3,6-Diaminohexanoate in the cytosol. Lysine 2,3-aminomutase (EC 5.4.3.2), encoded by WP_000902136.1 or UWI_RS0113115.
- H+ + L-lysine => 1,5-Diaminopentane + CO2 in the cytosol. lysine decarboxylase (EC 4.1.1.18), encoded by WP_001075269.1 or WP_000084881.1 or UWI_RS0105355.
- H2O + L-lysine + O2 => L-allysine + Hydrogen peroxide + Ammonium in the cytosol. L-lysine:oxygen 6-oxidoreductase (deaminating), encoded by UWI_RS0110705.
- L-Aspartate 4-semialdehyde + Pyruvate <=> 4-hydroxy-tetrahydrodipicolinate + H2O + H+ in the cytosol. 4-hydroxy-tetrahydrodipicolinate synthase, encoded by 1163722.3.1123.peg.
- 4-hydroxy-tetrahydrodipicolinate + H+ + NADH <=> H2O + NAD+ + 2,3,4,5-Tetrahydrodipicolinate in the cytosol. 4-hydroxy-tetrahydrodipicolinate reductase, encoded by 1163722.3.3198.peg.
- L-glutamate + H2O + H+ + 2,3,4,5-Tetrahydrodipicolinate => LL-2,6-Diaminoheptanedioate + 2-Oxoglutarate in the cytosol. L,L-diaminopimelate aminotransferase (irreversible), encoded by 1163722.3.939.peg.
- LL-2,6-Diaminoheptanedioate <=> meso-2,6-Diaminoheptanedioate in the cytosol. diaminopimelate epimerase (EC 5.1.1.7), encoded by WP_000077385.1 or UWI_RS0123815.
- meso-2,6-Diaminoheptanedioate + H+ => CO2 + L-lysine in the cytosol. diaminopimelate decarboxylase (EC 4.1.1.20), encoded by 1163722.3.1808_21.peg or 1163722.3.2466_22.peg.
- 2-Oxoglutarate + N6-Acetyl-LL-2,6-diaminoheptanedioate <=> N Acetyl L 2 amino 6 oxopimelate + L-glutamate in the cytosol. Acetyl-L,L-diaminopimelate aminotransferase (EC 2.6.1.-), encoded by 1163722.3.940.peg.
- D-lysine <=> 2,5-Diaminohexanoate in the cytosol. D-2,6-Diaminohexanoic acid 5,6-aminomutase, encoded by WP_000673244.1 or WP_000712926.1.
- H2O + N6-Acetyl-LL-2,6-diaminoheptanedioate => LL-2,6-Diaminoheptanedioate + Acetate in the cytosol. N-acetyl-L,L-diaminopimelate deacetylase irreversible, encoded by 1163722.3.4646_17.peg.
- 2-Oxocarboxylate + D-lysine <=> 6-amino-2-oxohexanoic acid + D-Amino acid + H+ in the cytosol. D-Lysine:2-oxocarboxylate aminotransferase, encoded by WP_001998631.1 or WP_000648364.1.
- 2-oxoadipate(2-) + NAD+ + Ammonium <=> 2-aminomuconate(2-) + H2O + H+ + NADH in the cytosol. rxn01421, encoded by WP_000259550.1.

Genes: 1163722.3.939.peg, WP_000675899.1, 1163722.3.3198.peg, 1163722.3.1123.peg, WP_000414848.1, UWI_RS0106185, WP_001290631.1, UWI_RS0112525, 1163722.3.940.peg, WP_000360706.1, UWI_RS0109945, UWI_RS0104410, UWI_RS0124275, WP_000027265.1, WP_000956262.1, WP_000673244.1, WP_000712926.1, 1163722.3.4646_17.peg, 1163722.3.1808_21.peg, 1163722.3.2466_22.peg, WP_000077385.1, UWI_RS0123815, WP_001998631.1, WP_000648364.1, WP_000902136.1, UWI_RS0113115, WP_001075269.1, WP_000084881.1, UWI_RS0105355, UWI_RS0110705, WP_000259550.1

Subsystem: Lysine metabolism